Nucleotide salvage pathway in Carnobacterium maltaromaticum
Subsystem of Carnobacterium_maltaromaticum_S41_bc36_testmultiplegenomes (TheMEMOLab/SalmonMicrobialGenomeAtlas_SMGA), a genome-scale metabolic model of Carnobacterium maltaromaticum. It holds 4 reactions and 7 genes.

1. Adenine Phosphoribosyltransferase, EC 2.4.2.7, 2.4.2.8
   Adenine + 5-Phospho-alpha-D-ribose 1-diphosphate -> AMP + Diphosphate  (cytosol)
   Genes: Carnobacterium_maltaromaticum_S41_bc36__testmultiplegenomes.RAST.CDS.2230

2. Guanine Phosphoribosyltransferase, EC 2.4.2.22, 2.4.2.7, 2.4.2.8
   Guanine + 5-Phospho-alpha-D-ribose 1-diphosphate -> GMP + Diphosphate  (cytosol)
   Genes: Carnobacterium_maltaromaticum_S41_bc36__testmultiplegenomes.RAST.CDS.558 or Carnobacterium_maltaromaticum_S41_bc36__testmultiplegenomes.RAST.CDS.559 or Carnobacterium_maltaromaticum_S41_bc36__testmultiplegenomes.RAST.CDS.67

3. Hypoxanthine Phosphoribosyltransferase (Hypoxanthine), EC 2.4.2.8
   Hypoxanthine + 5-Phospho-alpha-D-ribose 1-diphosphate -> IMP + Diphosphate  (cytosol)
   Genes: Carnobacterium_maltaromaticum_S41_bc36__testmultiplegenomes.RAST.CDS.558 or Carnobacterium_maltaromaticum_S41_bc36__testmultiplegenomes.RAST.CDS.67 or Carnobacterium_maltaromaticum_S41_bc36__testmultiplegenomes.RAST.CDS.559

4. uracil phosphoribosyltransferase, EC 2.4.2.9
   5-Phospho-alpha-D-ribose 1-diphosphate + uracil -> Diphosphate + UMP  (cytosol)
   Genes: Carnobacterium_maltaromaticum_S41_bc36__testmultiplegenomes.RAST.CDS.930 and (Carnobacterium_maltaromaticum_S41_bc36__testmultiplegenomes.RAST.CDS.1962 or Carnobacterium_maltaromaticum_S41_bc36__testmultiplegenomes.RAST.CDS.1963)